Pentose and glucuronate interconversions in an organism or community that the file does not name
Subsystem of SRR9206366.asm1 (Gibbons-Lab/2021_microbiome_course_data), a genome-scale metabolic model of an organism or community that the file does not name. It holds 3 reactions and 2 genes.
The model file names no subsystems; reactions are grouped by the subsystem or pathway that their identifiers have in BiGG, VMH, KEGG or MetaCyc, so a group may be only a fragment of its pathway.

1. Alpha-N-arabinofuranosidase (ABFA)
   Alpha-L-Arabinan (3 subunits) + 2 H2O => 3 L-Arabinose  (extracellular space)
   Genes: k141_36_21

2. D-arabinitol transport in via proton symporter (ABTpp2)
   D-Arabitol [extracellular space] + H+ [extracellular space] => D-Arabitol [cytosol] + H+ [cytosol]
   Genes: k141_61_22

3. D-arabitol dehydrogenase (ABTDG), EC 1.1.1.11
   D-Arabitol + NAD+ <=> H+ + NADH + D-Xylulose  (cytosol)

Genes: k141_36_21, k141_61_22